One subsystem of AGORA 1.03 Roseburia hominis A2-183, a genome-scale metabolic model of Roseburia hominis A2-183: 157 reactions and 24 genes (part 2 of 2).

82. anteisoheptadecanoyl-phosphatidate cytidylyltransferase
   CTP + H+ + 1,2-dianteisoheptadecanoyl-sn-glycerol 3-phosphate (14-methyl-hexadecanoyl, anteiso-C17) -> CDP-1,2-dianteisoheptadecanoylglycerol (14-methyl-hexadecanoyl, anteiso-C17) + Diphosphate  (cytosol)
   Genes: g.26995.CDS.1064

83. anteisoheptadecanoyl-CDPdiacylglycerolsn-glycerol-3-phosphate 3-phosphatidyltransferase
   CDP-1,2-dianteisoheptadecanoylglycerol (14-methyl-hexadecanoyl, anteiso-C17) + Glycerol 3-phosphate -> CMP + H+ + Phosphatidylglycerophosphate (14-methyl-hexadecanoyl, anteiso-C17)  (cytosol)
   Genes: g.26995.CDS.3378 or g.26995.CDS.1017

84. anteisoheptadecanoyl-Phosphatidylglycerophosphate phosphohydrolase
   H2O + Phosphatidylglycerophosphate (14-methyl-hexadecanoyl, anteiso-C17) -> Phosphatidylglycerol (14-methyl-hexadecanoyl, anteiso-C17) + phosphate  (cytosol)
   Genes: g.26995.CDS.1172 or g.26995.CDS.2613

85. anteisoheptadecanoyl-CDPdiacylglycerol-serine O-phosphatidyltransferase
   CDP-1,2-dianteisoheptadecanoylglycerol (14-methyl-hexadecanoyl, anteiso-C17) + L-serine -> CMP + H+ + Phosphatidylserine (14-methyl-hexadecanoyl, anteiso-C17)  (cytosol)

86. anteisoheptadecanoyl-phosphatidylserine decarboxylase
   H+ + Phosphatidylserine (14-methyl-hexadecanoyl, anteiso-C17) -> CO2 + Phosphatidylethanolamine (14-methyl-hexadecanoyl, anteiso-C17)  (cytosol)

87. anteisoheptadecanoyl-phosphatidic acid phosphatase
   H2O + 1,2-dianteisoheptadecanoyl-sn-glycerol 3-phosphate (14-methyl-hexadecanoyl, anteiso-C17) -> 1,2-Dianteisoheptadecanoyl-sn-glycerol + phosphate  (cytosol)

88. anteisoheptadecanoyl-UDP-glucosyltransferase (monoglucosyl)
   1,2-Dianteisoheptadecanoyl-sn-glycerol + UDPglucose <-> H+ + Monoglucosyl-1,2 dianteisoheptadecanoylglycerol + UDP  (cytosol)
   Genes: g.26995.CDS.830

89. anteisoheptadecanoyl-UDP-glucosyltransferase (diglucosyl)
   Monoglucosyl-1,2 dianteisoheptadecanoylglycerol + UDPglucose <-> Diglucosyl-1,2 dianteisoheptadecanoylglycerol + H+ + UDP  (cytosol)
   Genes: g.26995.CDS.830

90. isotetradecanoyl-glycerol-3-phosphate O-acyltransferase
   Glycerol 3-phosphate + H+ + fa1coa,Iso-C14:0 CoA Isotetradecanoyl-CoA -> 1-isotetradecanoyl-sn-glycerol 3-phosphate (12-methyl-tridecanoyl, iso-C14) + CoA  (cytosol)
   Genes: (g.26995.CDS.1188 or g.26995.CDS.990) and g.26995.CDS.1004

91. isotetradecanoyl-1-acylglycerol-3-phosphate O-acyltransferase
   1-isotetradecanoyl-sn-glycerol 3-phosphate (12-methyl-tridecanoyl, iso-C14) + fa1coa,Iso-C14:0 CoA Isotetradecanoyl-CoA -> CoA + H+ + 1,2-diisotetradecanoyl-sn-glycerol 3-phosphate (12-methyl-tridecanoyl, iso-C14)  (cytosol)
   Genes: g.26995.CDS.1126 or g.26995.CDS.2118

92. isotetradecanoyl-phosphatidate cytidylyltransferase
   CTP + H+ + 1,2-diisotetradecanoyl-sn-glycerol 3-phosphate (12-methyl-tridecanoyl, iso-C14) -> CDP-1,2-diisotetradecanoylglycerol (12-methyl-tridecanoyl, iso-C14) + Diphosphate  (cytosol)
   Genes: g.26995.CDS.1064

93. isotetradecanoyl-CDPdiacylglycerolsn-glycerol-3-phosphate 3-phosphatidyltransferase
   CDP-1,2-diisotetradecanoylglycerol (12-methyl-tridecanoyl, iso-C14) + Glycerol 3-phosphate -> CMP + H+ + Phosphatidylglycerophosphate (12-methyltridecanoyl, iso-C14)  (cytosol)
   Genes: g.26995.CDS.3378 or g.26995.CDS.1017

94. isotetradecanoyl-Phosphatidylglycerophosphate phosphohydrolase
   H2O + Phosphatidylglycerophosphate (12-methyltridecanoyl, iso-C14) -> Phosphatidylglycerol (12-methyltridecanoyl, iso-C14) + phosphate  (cytosol)
   Genes: g.26995.CDS.1172 or g.26995.CDS.2613

95. isopentadecanoyl-glycerol-3-phosphate O-acyltransferase
   Glycerol 3-phosphate + H+ + fa3coa,Iso-C15:0 CoA Isopentadecanoyl-CoA -> 1-isopentadecanoyl-sn-glycerol 3-phosphate (13-methyl-tetradecanoyl, iso-C15) + CoA  (cytosol)
   Genes: (g.26995.CDS.1188 or g.26995.CDS.990) and g.26995.CDS.1004

96. isopentadecanoyl-1-acylglycerol-3-phosphate O-acyltransferase
   1-isopentadecanoyl-sn-glycerol 3-phosphate (13-methyl-tetradecanoyl, iso-C15) + fa3coa,Iso-C15:0 CoA Isopentadecanoyl-CoA -> CoA + H+ + 1,2-diisopentadecanoyl-sn-glycerol 3-phosphate (13-methyl-tetradecanoyl, iso-C15)  (cytosol)
   Genes: g.26995.CDS.1126 or g.26995.CDS.2118

97. isopentadecanoyl-phosphatidate cytidylyltransferase
   CTP + H+ + 1,2-diisopentadecanoyl-sn-glycerol 3-phosphate (13-methyl-tetradecanoyl, iso-C15) -> CDP-1,2-diisopentadecanoylglycerol (13-methyl-tetradecanoyl, iso-C15) + Diphosphate  (cytosol)
   Genes: g.26995.CDS.1064

98. isopentadecanoyl-CDPdiacylglycerolsn-glycerol-3-phosphate 3-phosphatidyltransferase
   CDP-1,2-diisopentadecanoylglycerol (13-methyl-tetradecanoyl, iso-C15) + Glycerol 3-phosphate -> CMP + H+ + Phosphatidylglycerophosphate (13-methyltetradecanoyl, iso-C15)  (cytosol)
   Genes: g.26995.CDS.3378 or g.26995.CDS.1017

99. isopentadecanoyl-Phosphatidylglycerophosphate phosphohydrolase
   H2O + Phosphatidylglycerophosphate (13-methyltetradecanoyl, iso-C15) -> Phosphatidylglycerol (13-methyltetradecanoyl, iso-C15) + phosphate  (cytosol)
   Genes: g.26995.CDS.1172 or g.26995.CDS.2613

100. isohexadecanoyl-glycerol-3-phosphate O-acyltransferase
   Glycerol 3-phosphate + H+ + fa6coa,Iso-C16:0 CoA Isohexadecanoyl-CoA -> 1-isohexadecanoyl-sn-glycerol 3-phosphate (14-methyl-pentadecanoyl, iso-C16) + CoA  (cytosol)
   Genes: (g.26995.CDS.1188 or g.26995.CDS.990) and g.26995.CDS.1004

101. isohexadecanoyl-1-acylglycerol-3-phosphate O-acyltransferase
   1-isohexadecanoyl-sn-glycerol 3-phosphate (14-methyl-pentadecanoyl, iso-C16) + fa6coa,Iso-C16:0 CoA Isohexadecanoyl-CoA -> CoA + H+ + 1,2-diisohexadecanoyl-sn-glycerol 3-phosphate (14-methyl-pentadecanoyl, iso-C16)  (cytosol)
   Genes: g.26995.CDS.1126 or g.26995.CDS.2118

102. isohexadecanoyl-phosphatidate cytidylyltransferase
   CTP + H+ + 1,2-diisohexadecanoyl-sn-glycerol 3-phosphate (14-methyl-pentadecanoyl, iso-C16) -> CDP-1,2-diisohexadecanoylglycerol (14-methyl-pentadecanoyl, iso-C16) + Diphosphate  (cytosol)
   Genes: g.26995.CDS.1064

103. isohexadecanoyl-CDPdiacylglycerolsn-glycerol-3-phosphate 3-phosphatidyltransferase
   CDP-1,2-diisohexadecanoylglycerol (14-methyl-pentadecanoyl, iso-C16) + Glycerol 3-phosphate -> CMP + H+ + Phosphatidylglycerophosphate (14-methylpentadecanoyl, iso-C16)  (cytosol)
   Genes: g.26995.CDS.3378 or g.26995.CDS.1017

104. isohexadecanoyl-Phosphatidylglycerophosphate phosphohydrolase
   H2O + Phosphatidylglycerophosphate (14-methylpentadecanoyl, iso-C16) -> Phosphatidylglycerol (14-methylpentadecanoyl, iso-C16) + phosphate  (cytosol)
   Genes: g.26995.CDS.1172 or g.26995.CDS.2613

105. isoheptadecanoyl-glycerol-3-phosphate O-acyltransferase
   Glycerol 3-phosphate + fa11coa, Iso-C17:0 CoA Isoheptadecanoyl-CoA -> 1-isoheptadecanoyl-sn-glycerol 3-phosphate (15-methyl-hexadecanoyl, iso-C17) + CoA  (cytosol)
   Genes: (g.26995.CDS.1188 or g.26995.CDS.990) and g.26995.CDS.1004

106. isoheptadecanoyl-1-acylglycerol-3-phosphate O-acyltransferase
   1-isoheptadecanoyl-sn-glycerol 3-phosphate (15-methyl-hexadecanoyl, iso-C17) + fa11coa, Iso-C17:0 CoA Isoheptadecanoyl-CoA -> CoA + 1,2-diisoheptadecanoyl-sn-glycerol 3-phosphate (15-methyl-hexadecanoyl, iso-C17)  (cytosol)
   Genes: g.26995.CDS.1126 or g.26995.CDS.2118

107. isoheptadecanoyl-phosphatidate cytidylyltransferase
   CTP + H+ + 1,2-diisoheptadecanoyl-sn-glycerol 3-phosphate (15-methyl-hexadecanoyl, iso-C17) -> CDP-1,2-diisoheptadecanoylglycerol (15-methyl-hexadecanoyl, iso-C17) + Diphosphate  (cytosol)
   Genes: g.26995.CDS.1064

108. isoheptadecanoyl-CDPdiacylglycerolsn-glycerol-3-phosphate 3-phosphatidyltransferase
   CDP-1,2-diisoheptadecanoylglycerol (15-methyl-hexadecanoyl, iso-C17) + Glycerol 3-phosphate -> CMP + H+ + Phosphatidylglycerophosphate (15-methyl-hexadecanoyl, iso-C17)  (cytosol)
   Genes: g.26995.CDS.3378 or g.26995.CDS.1017

109. isoheptadecanoyl-Phosphatidylglycerophosphate phosphohydrolase
   H2O + Phosphatidylglycerophosphate (15-methyl-hexadecanoyl, iso-C17) -> Phosphatidylglycerol (15-methyl-hexadecanoyl, iso-C17) + phosphate  (cytosol)
   Genes: g.26995.CDS.1172 or g.26995.CDS.2613

110. isoheptadecanoyl-CDPdiacylglycerol-serine O-phosphatidyltransferase
   CDP-1,2-diisoheptadecanoylglycerol (15-methyl-hexadecanoyl, iso-C17) + L-serine -> CMP + H+ + Phosphatidylserine (15-methyl-hexadecanoyl, iso-C17)  (cytosol)

111. isoheptadecanoyl-phosphatidylserine decarboxylase
   H+ + Phosphatidylserine (15-methyl-hexadecanoyl, iso-C17) -> CO2 + Phosphatidylethanolamine (15-methyl-hexadecanoyl, iso-C17)  (cytosol)

112. isoheptadecanoyl-phosphatidic acid phosphatase
   H2O + 1,2-diisoheptadecanoyl-sn-glycerol 3-phosphate (15-methyl-hexadecanoyl, iso-C17) -> 1,2-Diisoheptadecanoyl-sn-glycerol + phosphate  (cytosol)

113. glycerol-3-phosphate cytidylyltransferase, EC 2.7.7.39
   CTP + Glycerol 3-phosphate + H+ -> CDPglycerol + Diphosphate  (cytosol)

114. Glycerol-3-Phosphate Dehydrogenase (NAD), EC 1.1.1.8, 1.1.1.94
   Glycerol 3-phosphate + NAD+ <-> Dihydroxyacetone phosphate + H+ + NADH  (cytosol)
   Genes: g.26995.CDS.1315 or g.26995.CDS.153

115. glycerol-3-phosphate dehydrogenase (NADP), EC 1.1.1.94
   Glycerol 3-phosphate + NADP+ <-> Dihydroxyacetone phosphate + H+ + NADPH  (cytosol)
   Genes: g.26995.CDS.1315 or g.26995.CDS.153

116. Phosphatidylserine syntase (n-C14:0)
   CDP-1,2-ditetradecanoylglycerol + L-serine -> CMP + H+ + phosphatidylserine (ditetradecanoyl, n-C14:0)  (cytosol)

117. Phosphatidylserine decarboxylase (n-C14:0)
   H+ + phosphatidylserine (ditetradecanoyl, n-C14:0) -> CO2 + phosphatidylethanolamine (ditetradecanoyl, n-C14:0)  (cytosol)

118. anteisopentadecanoyl-UDP-glucosyltransferase (monoglucosyl)
   1,2-Dianteisopentadecanoyl-sn-glycerol + UDPglucose <-> H+ + Monoglucosyl-1,2 dianteisopentadecanoylglycerol + UDP  (cytosol)
   Genes: g.26995.CDS.830

119. anteisopentadecanoyl-UDP-glucosyltransferase (diglucosyl)
   Monoglucosyl-1,2 dianteisopentadecanoylglycerol + UDPglucose <-> Diglucosyl-1,2 dianteisopentadecanoylglycerol + H+ + UDP  (cytosol)
   Genes: g.26995.CDS.830

120. Glycerophosphodiester Phosphodiesterase (Glycerophosphocholine), EC 3.1.4.2, 3.1.4.46
   sn-Glycero-3-phosphocholine + H2O -> Choline + Glycerol 3-phosphate + H+  (cytosol)
   Genes: g.26995.CDS.886

121. Lysophospholipase L1 (2-acylglycerophosphoethanolamine, n-C12:0)
   1-Acyl-sn-glycero-3-phosphoethanolamine (n-C12:0) + H2O -> laurate + sn-Glycero-3-phosphoethanolamine + H+  (cytosol)
   Genes: g.26995.CDS.402 or g.26995.CDS.847

122. Glycerophosphodiester phosphodiesterase (Glycerophosphoethanolamine), EC 3.1.4.2, 3.1.4.46
   sn-Glycero-3-phosphoethanolamine + H2O -> Ethanolamine + Glycerol 3-phosphate + H+  (cytosol)
   Genes: g.26995.CDS.886

123. Lysophospholipase L1 (2-acylglycerophosphoethanolamine, n-C14:0)
   1-Acyl-sn-glycero-3-phosphoethanolamine (n-C14:0) + H2O -> sn-Glycero-3-phosphoethanolamine + H+ + tetradecanoate (n-C14:0)  (cytosol)
   Genes: g.26995.CDS.402 or g.26995.CDS.847

124. Lysophospholipase L1 (2-acylglycerophosphoethanolamine, n-C14:1)
   1-Acyl-sn-glycero-3-phosphoethanolamine (n-C14:1) + H2O -> sn-Glycero-3-phosphoethanolamine + H+ + tetradecenoate (n-C14:1)  (cytosol)
   Genes: g.26995.CDS.402 or g.26995.CDS.847

125. Lysophospholipase L1 (2-acylglycerophosphoethanolamine, n-C16:0)
   1-Acyl-sn-glycero-3-phosphoethanolamine (n-C16:0) + H2O -> sn-Glycero-3-phosphoethanolamine + H+ + Hexadecanoate (n-C16:0)  (cytosol)
   Genes: g.26995.CDS.402 or g.26995.CDS.847

126. Lysophospholipase L1 (2-acylglycerophosphoethanolamine, n-C16:1)
   1-Acyl-sn-glycero-3-phosphoethanolamine (n-C16:1) + H2O -> sn-Glycero-3-phosphoethanolamine + H+ + Hexadecenoate (n-C16:1)  (cytosol)
   Genes: g.26995.CDS.402 or g.26995.CDS.847

127. Lysophospholipase L1 (2-acylglycerophosphoethanolamine, n-C18:0)
   1-Acyl-sn-glycero-3-phosphoethanolamine (n-C18:0) + H2O -> sn-Glycero-3-phosphoethanolamine + H+ + octadecanoate (n-C18:0)  (cytosol)
   Genes: g.26995.CDS.402 or g.26995.CDS.847

128. Lysophospholipase L1 (2-acylglycerophosphoethanolamine, n-C18:1)
   1-Acyl-sn-glycero-3-phosphoethanolamine (n-C18:1) + H2O -> sn-Glycero-3-phosphoethanolamine + H+ + octadecenoate (n-C18:1)  (cytosol)
   Genes: g.26995.CDS.402 or g.26995.CDS.847

129. Lysophospholipase L1 (2-acylglycerophosphoglycerol, n-C12:0)
   1-Acyl-sn-glycero-3-phosphoglycerol (n-C12:0) + H2O -> laurate + Glycerophosphoglycerol + H+  (cytosol)
   Genes: g.26995.CDS.402 or g.26995.CDS.847

130. Glycerophosphodiester phosphodiesterase (Glycerophosphoglycerol), EC 3.1.4.46
   Glycerophosphoglycerol + H2O -> Glycerol 3-phosphate + Glycerol + H+  (cytosol)
   Genes: g.26995.CDS.886

131. Lysophospholipase L1 (2-acylglycerophosphoglycerol, n-C14:0)
   1-Acyl-sn-glycero-3-phosphoglycerol (n-C14:0) + H2O -> Glycerophosphoglycerol + H+ + tetradecanoate (n-C14:0)  (cytosol)
   Genes: g.26995.CDS.402 or g.26995.CDS.847

132. Lysophospholipase L1 (2-acylglycerophosphoglycerol, n-C14:1)
   1-Acyl-sn-glycero-3-phosphoglycerol (n-C14:1) + H2O -> Glycerophosphoglycerol + H+ + tetradecenoate (n-C14:1)  (cytosol)
   Genes: g.26995.CDS.402 or g.26995.CDS.847

133. Lysophospholipase L1 (2-acylglycerophosphoglycerol, n-C16:0)
   1-Acyl-sn-glycero-3-phosphoglycerol (n-C16:0) + H2O -> Glycerophosphoglycerol + H+ + Hexadecanoate (n-C16:0)  (cytosol)
   Genes: g.26995.CDS.402 or g.26995.CDS.847

134. Lysophospholipase L1 (2-acylglycerophosphoglycerol, n-C16:1)
   1-Acyl-sn-glycero-3-phosphoglycerol (n-C16:1) + H2O -> Glycerophosphoglycerol + H+ + Hexadecenoate (n-C16:1)  (cytosol)
   Genes: g.26995.CDS.402 or g.26995.CDS.847

135. Lysophospholipase L1 (2-acylglycerophosphoglycerol, n-C18:0)
   1-Acyl-sn-glycero-3-phosphoglycerol (n-C18:0) + H2O -> Glycerophosphoglycerol + H+ + octadecanoate (n-C18:0)  (cytosol)
   Genes: g.26995.CDS.402 or g.26995.CDS.847

136. Lysophospholipase L1 (2-acylglycerophosphoglycerol, n-C18:1)
   1-Acyl-sn-glycero-3-phosphoglycerol (n-C18:1) + H2O -> Glycerophosphoglycerol + H+ + octadecenoate (n-C18:1)  (cytosol)
   Genes: g.26995.CDS.402 or g.26995.CDS.847

137. Lysophospholipase L2 (2-acylglycerophosphotidate, n-C12:0), EC 3.1.1.5
   2-dodecanoyl-sn-glycerol 3-phosphate + H2O -> laurate + Glycerol 3-phosphate + 2 H+  (cytosol)
   Genes: g.26995.CDS.402 or g.26995.CDS.847

138. Lysophospholipase L2 (2-acylglycerophosphotidate, n-C14:0), EC 3.1.1.5
   2-tetradecanoyl-sn-glycerol 3-phosphate + H2O -> Glycerol 3-phosphate + 2 H+ + tetradecanoate (n-C14:0)  (cytosol)
   Genes: g.26995.CDS.402 or g.26995.CDS.847

139. Lysophospholipase L2 (2-acylglycerophosphotidate, n-C14:1), EC 3.1.1.5
   2-tetradec-7-enoyl-sn-glycerol 3-phosphate + H2O -> Glycerol 3-phosphate + 2 H+ + tetradecenoate (n-C14:1)  (cytosol)
   Genes: g.26995.CDS.402 or g.26995.CDS.847

140. Lysophospholipase L2 (2-acylglycerophosphotidate, n-C16:0), EC 3.1.1.5
   2-hexadecanoyl-sn-glycerol 3-phosphate + H2O -> Glycerol 3-phosphate + 2 H+ + Hexadecanoate (n-C16:0)  (cytosol)
   Genes: g.26995.CDS.402 or g.26995.CDS.847

141. Lysophospholipase L2 (2-acylglycerophosphotidate, n-C16:1)
   2-hexadec-9-enoyl-sn-glycerol 3-phosphate + H2O -> Glycerol 3-phosphate + 2 H+ + Hexadecenoate (n-C16:1)  (cytosol)
   Genes: g.26995.CDS.402 or g.26995.CDS.847

142. Lysophospholipase L2 (2-acylglycerophosphotidate, n-C18:0), EC 3.1.1.5
   2-octadecanoyl-sn-glycerol 3-phosphate + H2O -> Glycerol 3-phosphate + 2 H+ + octadecanoate (n-C18:0)  (cytosol)
   Genes: g.26995.CDS.402 or g.26995.CDS.847

143. Lysophospholipase L2 (2-acylglycerophosphotidate, n-C18:1)
   2-octadec-11-enoyl-sn-glycerol 3-phosphate + H2O -> Glycerol 3-phosphate + 2 H+ + octadecenoate (n-C18:1)  (cytosol)
   Genes: g.26995.CDS.402 or g.26995.CDS.847

144. Lysophospholipase L2 (2-acylglycerophosphoethanolamine, n-C12:0)
   2-Acyl-sn-glycero-3-phosphoethanolamine (n-C12:0) + H2O -> laurate + sn-Glycero-3-phosphoethanolamine + H+  (cytosol)
   Genes: g.26995.CDS.402 or g.26995.CDS.847

145. Lysophospholipase L2 (2-acylglycerophosphoethanolamine, n-C14:0)
   2-Acyl-sn-glycero-3-phosphoethanolamine (n-C14:0) + H2O -> sn-Glycero-3-phosphoethanolamine + H+ + tetradecanoate (n-C14:0)  (cytosol)
   Genes: g.26995.CDS.402 or g.26995.CDS.847

146. Lysophospholipase L2 (2-acylglycerophosphoethanolamine, n-C14:1)
   2-Acyl-sn-glycero-3-phosphoethanolamine (n-C14:1) + H2O -> sn-Glycero-3-phosphoethanolamine + H+ + tetradecenoate (n-C14:1)  (cytosol)
   Genes: g.26995.CDS.402 or g.26995.CDS.847

147. Lysophospholipase L2 (2-acylglycerophosphoethanolamine, n-C16:0), EC 3.1.1.5
   2-Acyl-sn-glycero-3-phosphoethanolamine (n-C16:0) + H2O -> sn-Glycero-3-phosphoethanolamine + H+ + Hexadecanoate (n-C16:0)  (cytosol)
   Genes: g.26995.CDS.402 or g.26995.CDS.847

148. Lysophospholipase L2 (2-acylglycerophosphoethanolamine, n-C16:1)
   2-Acyl-sn-glycero-3-phosphoethanolamine (n-C16:1) + H2O -> sn-Glycero-3-phosphoethanolamine + H+ + Hexadecenoate (n-C16:1)  (cytosol)
   Genes: g.26995.CDS.402 or g.26995.CDS.847

149. Lysophospholipase L2 (2-acylglycerophosphoethanolamine, n-C18:0), EC 3.1.1.5
   2-Acyl-sn-glycero-3-phosphoethanolamine (n-C18:0) + H2O -> sn-Glycero-3-phosphoethanolamine + H+ + octadecanoate (n-C18:0)  (cytosol)
   Genes: g.26995.CDS.402 or g.26995.CDS.847

150. Lysophospholipase L2 (2-acylglycerophosphoethanolamine, n-C18:1)
   2-Acyl-sn-glycero-3-phosphoethanolamine (n-C18:1) + H2O -> sn-Glycero-3-phosphoethanolamine + H+ + octadecenoate (n-C18:1)  (cytosol)
   Genes: g.26995.CDS.402 or g.26995.CDS.847

151. Lysophospholipase L2 (2-acylglycerophosphoglycerol, n-C12:0)
   2-Acyl-sn-glycero-3-phosphoglycerol (n-C12:0) + H2O -> laurate + Glycerophosphoglycerol + H+  (cytosol)
   Genes: g.26995.CDS.402 or g.26995.CDS.847

152. Lysophospholipase L2 (2-acylglycerophosphoglycerol, n-C14:0)
   2-Acyl-sn-glycero-3-phosphoglycerol (n-C14:0) + H2O -> Glycerophosphoglycerol + H+ + tetradecanoate (n-C14:0)  (cytosol)
   Genes: g.26995.CDS.402 or g.26995.CDS.847

153. Lysophospholipase L2 (2-acylglycerophosphoglycerol, n-C14:1)
   2-Acyl-sn-glycero-3-phosphoglycerol (n-C14:1) + H2O -> Glycerophosphoglycerol + H+ + tetradecenoate (n-C14:1)  (cytosol)
   Genes: g.26995.CDS.402 or g.26995.CDS.847

154. Lysophospholipase L2 (2-acylglycerophosphoglycerol, n-C16:0)
   2-Acyl-sn-glycero-3-phosphoglycerol (n-C16:0) + H2O -> Glycerophosphoglycerol + H+ + Hexadecanoate (n-C16:0)  (cytosol)
   Genes: g.26995.CDS.402 or g.26995.CDS.847

155. Lysophospholipase L2 (2-acylglycerophosphoglycerol, n-C16:1)
   2-Acyl-sn-glycero-3-phosphoglycerol (n-C16:1) + H2O -> Glycerophosphoglycerol + H+ + Hexadecenoate (n-C16:1)  (cytosol)
   Genes: g.26995.CDS.402 or g.26995.CDS.847

156. Lysophospholipase L2 (2-acylglycerophosphoglycerol, n-C18:0)
   2-Acyl-sn-glycero-3-phosphoglycerol (n-C18:0) + H2O -> Glycerophosphoglycerol + H+ + octadecanoate (n-C18:0)  (cytosol)
   Genes: g.26995.CDS.402 or g.26995.CDS.847

157. Lysophospholipase L2 (2-acylglycerophosphoglycerol, n-C18:1)
   2-Acyl-sn-glycero-3-phosphoglycerol (n-C18:1) + H2O -> Glycerophosphoglycerol + H+ + octadecenoate (n-C18:1)  (cytosol)
   Genes: g.26995.CDS.402 or g.26995.CDS.847

Subsystem: Glycerophospholipid metabolism